208479.0 (lanl/friendlyNets): Glycerolipid metabolism
Organism: Enterocloster bolteae
5 reactions and 13 genes.
The model file names no subsystems; reactions are grouped by the subsystem or pathway that their identifiers have in BiGG, VMH, KEGG or MetaCyc, so a group may be only a fragment of its pathway.

1. glycerol:NAD+ 2-oxidoreductase, EC 1.1.1.6
   NAD + Glycerol <-> Glycerone + NADH + H+  (cytosol)
   Genes: UOX67993.1 or UOX71347.1 or UOX69136.1

2. ATP:glycerone phosphotransferase, EC 2.7.1.29
   ATP + Glycerone -> ADP + H+ + Glycerone-phosphate  (cytosol)
   Genes: UOX68952.1 or UOX68951.1

3. ATP:glycerol 3-phosphotransferase, EC 2.7.1.30
   ATP + Glycerol -> ADP + H+ + Glycerol-3-phosphate  (cytosol)
   Genes: UOX67573.1 or UOX68206.1 or UOX68044.1

4. Glycerol:NAD+ oxidoreductase, EC 1.1.1.-, 1.1.1.1, 1.1.1.21
   NAD + Glycerol <-> NADH + H+ + D-Glyceraldehyde  (cytosol)
   Genes: UOX67707.1 or UOX69426.1 or UOX71236.1 or UOX68299.1

5. D-Glyceraldehyde:NAD+ oxidoreductase, EC 1.2.1.3
   H2O + NAD + D-Glyceraldehyde -> NADH + 2 H+ + Glycerate  (cytosol)
   Genes: UOX70801.1